gel_reference_model (margu2/iGEL604-GEM): Benzoate degradation
Organism: an organism or community that the file does not name
6 reactions and 9 genes.

1. (S)-3-Hydroxybutanoyl-CoA:NADP+ oxidoreductase (R01976), EC 1.1.1.157
   NADP+ + (S)-3-Hydroxybutanoyl-CoA <-> NADPH + H+ + Acetoacetyl-CoA  (system)
   Genes: IB49_09530 or IB49_12160
   Note: Included by getKEGGModelForOrganism (without HMMs)

2. acetyl-CoA:acetyl-CoA C-acetyltransferase (R00238), EC 2.3.1.9, 2.3.1.16
   2 Acetyl-CoA <-> CoA + Acetoacetyl-CoA  (system)
   Genes: IB49_00260 or IB49_01860 or IB49_09535 or IB49_05740 or IB49_07135
   Note: Included by getKEGGModelForOrganism (without HMMs)

3. (S)-3-hydroxybutanoyl-CoA hydro-lyase (R03026), EC 4.2.1.17
   (S)-3-Hydroxybutanoyl-CoA <-> H2O + Crotonoyl-CoA  (system)
   Genes: IB49_05315
   Note: Included by getKEGGModelForOrganism (without HMMs)

4. 4-oxalocrotonate tautomerase (R03966), EC 5.3.2.6
   2-Hydroxymuconate <-> gamma-Oxalocrotonate  (system)
   Genes: IB49_09600
   Note: Included by getKEGGModelForOrganism (without HMMs)

5. dicarboxylate 3oxoacyl-coa thiolase (c7:0) (R05586), EC 2.3.1.16
   CoA + 3-Oxopimeloyl-CoA <-> Acetyl-CoA + Glutaryl-CoA  (system)
   Genes: IB49_05740 or IB49_07135
   Note: Included by getKEGGModelForOrganism (without HMMs)

6. succinyl-CoA:acetyl-CoA C-acyltransferase; (R00829), EC 2.3.1.16, 2.3.1.174
   Acetyl-CoA + Succinyl-CoA <-> CoA + 3-Oxoadipyl-CoA  (system)
   Genes: IB49_05740 or IB49_07135
   Note: Included by getKEGGModelForOrganism (without HMMs)

Genes: IB49_00260, IB49_01860, IB49_09535, IB49_05740, IB49_07135, IB49_09530, IB49_12160, IB49_05315, IB49_09600